904144.3 (emmamglass/bacterialvaginosis_interactions): Propanoate metabolism
Organism: Gardnerella greenwoodii 101
4 reactions and 4 genes.
The model file names no subsystems; reactions are grouped by the subsystem or pathway that their identifiers have in BiGG, VMH, KEGG or MetaCyc, so a group may be only a fragment of its pathway.
The model names genes by KEGG entries, such as gva:HMPREF0424_0623. These are probably homologs, not this organism's own genes.

1. ATP:propanoate phosphotransferase, EC 2.7.2.1, 2.7.2.15
   Propionate + ATP <-> Propionyl phosphate + ADP  (cytosol)
   Genes: gva:HMPREF0424_0623

2. PTAALT-RXN, EC 2.3.1.-, 2.3.1.222, 2.3.1.8
   Phosphate + Propionyl-CoA <-> CoA + Propionyl phosphate  (cytosol)
   Genes: gva:HMPREF0424_0624

3. 2-Hydroxybutyrate:NAD+ oxidoreductase, EC 1.1.1.27
   2-Hydroxybutyrate + NAD <-> NADH + H+ + 2-Oxobutyrate  (cytosol)
   Genes: gva:HMPREF0424_0663

4. 2-Oxobutanoate formate lyase, EC 2.3.1.-, 2.3.1.54
   CoA + 2-Oxobutyrate <-> Formate + Propionyl-CoA  (cytosol)
   Genes: gva:HMPREF0424_0886

Genes: gva:HMPREF0424_0623, gva:HMPREF0424_0886, gva:HMPREF0424_0663, gva:HMPREF0424_0624